One subsystem of AGORA2 Cutibacterium acnes HL110PA1, a genome-scale metabolic model of Cutibacterium acnes HL110PA1, version 2.01: 8 reactions and 6 genes.

1. 8-amino-7-oxononanoate synthase, EC 2.3.1.47
   L-alanine + H+ + Pimeloyl-CoA <-> 8-Amino-7-oxononanoate + CO2 + CoA  (cytosol)

2. adenosylmethionine-8-amino-7-oxononanoate transaminase, EC 2.6.1.62
   8-Amino-7-oxononanoate + S-Adenosyl-L-methionine <-> S-Adenosyl-4-methylthio-2-oxobutanoate + 7,8-Diaminononanoate  (cytosol)
   Genes: 765077.3.2029.peg

3. dethiobiotin synthase, EC 6.3.3.3
   ATP + CO2 + 7,8-Diaminononanoate -> ADP + Dethiobiotin + 3 H+ + phosphate  (cytosol)
   Genes: 765077.3.2028.peg

4. Biotin synthase, EC 2.8.1.6
   S-Adenosyl-L-methionine + Dethiobiotin + Sulfur -> Biotin + 5-Deoxyadenosine + H+ + L-methionine  (cytosol)
   Genes: 765077.3.361.peg

5. Biotin-[Acetyl Coenzyme A-Carboxylase] Ligase, EC 6.2.1.11, 6.3.4.10, 6.3.4.11, 6.3.4.15, 6.3.4.9
   ATP + Biotin + H+ -> Biotinyl-5-AMP + Diphosphate  (cytosol)
   Genes: WP_002526341.1

6. biotin-[acetyl-CoA-carboxylase] ligase, irreversible, EC 6.2.1.11, 6.3.4.9, 6.3.4.10, 6.3.4.11, 6.3.4.15
   Biotinyl-5-AMP + Diphosphate -> ATP + Biotin + H+  (cytosol)
   Genes: WP_002526341.1

7. Holocarboxylase Synthestase (Biotin Protein Ligase)
   Apocarboxylase (Lys residue) + Biotinyl-5-AMP -> AMP + Holocarboxylase (biotin covalent bound to Lys residue of apoC) + H+  (cytosol)
   Genes: WP_002526341.1

8. biotin-carboxyl-carrier-protein:carbon-dioxide ligase (ADP-forming)
   Holocarboxylase (biotin covalent bound to Lys residue of apoC) + ATP + Bicarbonate -> ADP + Carboxybiotin-carboxyl-carrier protein + H+ + phosphate  (cytosol)
   Genes: (HMPREF9575_RS07190 and unknown genes and HMPREF9575_RS07190) or WP_002516545.1

Subsystem: Biotin metabolism